A KEGG organism pathway
Organism: Wolbachia endosymbiont of Drosophila pseudotakahashii (Prokaryotes > Bacteria > Alphaproteobacteria > Wolbachia)
The steps and any description are KEGG's general ones. This genome's genes are matched to them by orthology.

## Reactions
* Propanoyl-CoA => (S)-Methylmalonyl-CoA. ATP + Propanoyl-CoA + HCO3- <=> ADP + Orthophosphate + (S)-Methylmalonyl-CoA (R01859, EC 6.4.1.3). Catalysed by propionyl-CoA carboxylase alpha subunit: ONI09_03985; propionyl-CoA carboxylase beta subunit: ONI09_00500.
* Enzyme N6-(dihydrolipoyl)lysine => Enzyme N6-(lipoyl)lysine. Enzyme N6-(dihydrolipoyl)lysine + NAD+ <=> Enzyme N6-(lipoyl)lysine + NADH + H+ (R07618, EC 1.8.1.4). Catalysed by dihydrolipoyl dehydrogenase: lpdA (ONI09_04535), lpdA (ONI09_02470).
* Malonyl-CoA => Acetyl-CoA. Malonyl-CoA <=> Acetyl-CoA + CO2 (R00233, EC 4.1.1.9). Catalysed by malonyl-CoA decarboxylase: ONI09_03745.
* Succinate <=> Succinyl-CoA. ATP + Succinate + CoA <=> ADP + Orthophosphate + Succinyl-CoA (R00405, EC 6.2.1.5). Catalysed by succinyl-CoA synthetase alpha subunit: sucD (ONI09_06235); succinyl-CoA synthetase beta subunit: sucC (ONI09_06240).

The pathway described above: Propanoate metabolism - Wolbachia endosymbiont of Drosophila pseudotakahashii
KEGG pathway wev00640
Class: Metabolism > Carbohydrate metabolism
